A KEGG organism pathway
Organism: Vibrio sp. MA40-2
Genes are placed on KEGG's reference pathway by orthology. The organism may not use every step.
Only part of this genome's gene assignments is listed here.

[Reactions]
* L-Aspartate => 4-Phospho-L-aspartate. ATP + L-Aspartate <=> ADP + 4-Phospho-L-aspartate (R00480, EC 2.7.2.4). Catalysed by bifunctional aspartokinase / homoserine dehydrogenase 1: thrA (ACLKML_09685).
* (2S,4S)-4-Hydroxy-2,3,4,5-tetrahydrodipicolinate => 2,3,4,5-Tetrahydrodipicolinate. 2,3,4,5-Tetrahydrodipicolinate + NAD+ + H2O <=> (2S,4S)-4-Hydroxy-2,3,4,5-tetrahydrodipicolinate + NADH + H+ (R04198, EC 1.17.1.8). Catalysed by 4-hydroxy-tetrahydrodipicolinate reductase: dapB (ACLKML_14190).
* (2S,4S)-4-Hydroxy-2,3,4,5-tetrahydrodipicolinate => 2,3,4,5-Tetrahydrodipicolinate. 2,3,4,5-Tetrahydrodipicolinate + NADP+ + H2O <=> (2S,4S)-4-Hydroxy-2,3,4,5-tetrahydrodipicolinate + NADPH + H+ (R04199, EC 1.17.1.8). Catalysed by 4-hydroxy-tetrahydrodipicolinate reductase: dapB.
* LL-2,6-Diaminoheptanedioate <=> meso-2,6-Diaminoheptanedioate (R02735, EC 5.1.1.7). Catalysed by diaminopimelate epimerase: dapF (ACLKML_12365).
* 2,3,4,5-Tetrahydrodipicolinate => N-Succinyl-2-L-amino-6-oxoheptanedioate. Succinyl-CoA + 2,3,4,5-Tetrahydrodipicolinate + H2O <=> CoA + N-Succinyl-2-L-amino-6-oxoheptanedioate (R04365, EC 2.3.1.117). Catalysed by 2,3,4,5-tetrahydropyridine-2,6-dicarboxylate N-succinyltransferase: dapD (ACLKML_15005).
* L-Homoserine <=> L-Aspartate 4-semialdehyde. L-Homoserine + NAD+ <=> L-Aspartate 4-semialdehyde + NADH + H+ (R01773, EC 1.1.1.3). Catalysed by bifunctional aspartokinase / homoserine dehydrogenase 1: thrA.
* L-Homoserine <=> L-Aspartate 4-semialdehyde. L-Homoserine + NADP+ <=> L-Aspartate 4-semialdehyde + NADPH + H+ (R01775, EC 1.1.1.3). Catalysed by bifunctional aspartokinase / homoserine dehydrogenase 1: thrA.

This pathway is Lysine biosynthesis - Vibrio sp. MA40-2.
KEGG pathway via00300
Class: Metabolism > Amino acid metabolism
